Selenocompound metabolism in Cellulomonas flavigena (strain ATCC 482 / DSM 20109 / NCIB 8073 / NRS 134)
Subsystem of Path2Models BMID000000140743, a genome-scale metabolic model of Cellulomonas flavigena (strain ATCC 482 / DSM 20109 / NCIB 8073 / NRS 134). It holds 11 reactions and 15 genes.
The model assigns no subsystems; reactions are grouped by the KEGG pathway of their KEGG reaction, so a group may be only a fragment of its pathway. Arrows are two-way because the pipeline did not curate directions.

1. Hydrogen selenide:NADP+ oxidoreductase, EC 1.8.1.2, 1.8.1.9
   2 H(+) + 3 H2O + 3 NADP(+) + hydrogen selenide ⇌ 5 H(+) + selenous acid + 3 NADPH  (intracellular)
   Genes: Cfla_3650 or Cfla_3717

2. R09367
   H(+) + selenous acid + 4 glutathione ⇌ glutathione disulfide(2-) + 3 H2O + selenodiglutathione(2-)  (intracellular)

3. L-selenocysteine selenide-lyase (L-alanine-forming), EC 4.4.1.16
   H(+) + L-alanine zwitterion + an oxidized electron acceptor + hydrogen selenide ⇌ AH2 + L-selenocysteine zwitterion  (intracellular)
   Genes: Cfla_1675 or MetaCyc_GHDJ_1702_MONOMER

4. O-phosphorylhomoserine:selenocysteine Se-(3-amino-3-carboxypropyl)transferase, EC 2.5.1.-, 2.5.1.48
   H(+) + O-phosphonato-L-homoserine(2-) + L-selenocysteine zwitterion ⇌ H(+) + L-selenocystathionine + phosphate  (intracellular)
   Genes: Cfla_0937 or Cfla_2311

5. O4-succinyl-L-homoserine:L-selenocysteine Se-(3-amino-3-carboxypropyl)transferase, EC 2.5.1.48
   H(+) + L-selenocystathionine + succinate(2-) ⇌ L-selenocysteine zwitterion + O-succinyl-L-homoserinate(1-)  (intracellular)
   Genes: Cfla_0937 or Cfla_2311

6. Selenocystathionine L-homocysteine-lyase (deaminating), EC 4.4.1.8
   2 H(+) + NH4(+) + pyruvate + selenohomocysteine ⇌ 2 H(+) + L-selenocystathionine + H2O  (intracellular)
   Genes: Cfla_0099

7. ATP:selenate adenylyltransferase, EC 2.7.7.4
   2 H(+) + selenic acid + ATP ⇌ 2 H(+) + diphosphate(3-) + adenosine 5'-phosphoselenate  (intracellular)
   Genes: Cfla_1735 or Cfla_1736 or MetaCyc_GHDJ_1763_MONOMER or MetaCyc_GHDJ_1762_MONOMER

8. Selenomethionine:tRNAMet ligase (AMP-forming), EC 6.1.1.10
   diphosphate(3-) + AMP + Sem-tRNA(Met) ⇌ L-selenomethionine + ATP + tRNA(Met)  (intracellular)
   Genes: Cfla_0850 or Cfla_3624

9. 5-methyltetrahydropteroyltri-L-glutamate:L-selenohomocysteine Se-methyltransferase, EC 2.1.1.13, 2.1.1.14
   5 H(+) + L-selenomethionine + tetrahydropteroyltri-L-glutamate(4-) ⇌ 5 H(+) + selenohomocysteine + 5-methyltetrahydropteroyltri-L-glutamate(4-)  (intracellular)
   Genes: Cfla_0105 or MetaCyc_GHDJ_108_MONOMER

10. Se-methyl-L-selenocysteine methaneselenol-lyase (deaminating; pyruvate-forming), EC 4.4.1.16
   H2O + Se-methyl-L-selenocysteine zwitterion ⇌ NH4(+) + pyruvate + methylselenol  (intracellular)
   Genes: Cfla_1675

11. methaneselenol:NADP+ oxidoreductase, EC 1.8.1.9
   2 H2O + 2 NADP(+) + methylselenol ⇌ 2 H(+) + Methylselenic acid + 2 NADPH  (intracellular)
   Genes: Cfla_3650 or Cfla_3717

Genes: Cfla_3650, Cfla_3717, Cfla_0850, Cfla_3624, Cfla_0937, Cfla_2311, Cfla_1675, MetaCyc_GHDJ_1702_MONOMER, Cfla_1735, Cfla_1736, MetaCyc_GHDJ_1763_MONOMER, MetaCyc_GHDJ_1762_MONOMER, Cfla_0099, Cfla_0105, MetaCyc_GHDJ_108_MONOMER